Zeatin biosynthesis in Bacillus cereus HuB13 1
Subsystem of AGORA2 Bacillus cereus HuB13 1, a genome-scale metabolic model of Bacillus cereus HuB13 1, version 2.01. It holds 3 reactions and 3 genes.

1. 2-Isopentenyl-diphosphate:ATP delta2-isopentenyltransferase (2IPDPIPT)
   ATP + Dimethylallyl diphosphate + H+ <=> Isopentenyladenosine-5-triphosphate + Diphosphate  (cytosol)
   Genes: IGG_RS11045 or WP_002101619.1

2. 2-Isopentenyl-diphosphate:ADP delta2-isopentenyltransferase (IPDPIPT)
   ADP + Dimethylallyl diphosphate + H+ <=> Isopnetenyladenosine-5-diphosphate + Diphosphate  (cytosol)
   Genes: WP_002101619.1 or IGG_RS11045

3. Thiazole tautomerase (TenI) (THZT)
   2-[(2R,5Z)-2-Carboxy-4-methylthiazol-5(2H)-ylidene]ethyl phosphate <=> 4-Methyl-5-[2-(phosphonooxy)ethyl]-1,3-thiazole-2-carboxylate  (cytosol)
   Genes: 1053208.3.833_3.peg

Genes: IGG_RS11045, WP_002101619.1, 1053208.3.833_3.peg